Transport, Inner Membrane in Klebsiella pneumoniae strain KP12778
Subsystem of iYL1228 strain model KP12778, a genome-scale metabolic model of Klebsiella pneumoniae strain KP12778. It holds 87 reactions and 87 genes.

1. 1,3-propanediol transporter (facilitated diffusion, periplasm) (13PPDtpp)
   1,3-Propanediol [periplasm] <=> 1,3-Propanediol [cytosol]

2. 2,3-diaminopropionate transport in via proton symport (23DAPPAt2pp)
   2,3-diaminopropionate [periplasm] + H+ [periplasm] => 2,3-diaminopropionate [cytosol] + H+ [cytosol]

3. Adenine transport via proton symport (reversible) (periplasm) (ADEt2rpp)
   Adenine [periplasm] + H+ [periplasm] <=> Adenine [cytosol] + H+ [cytosol]
   Genes: yicE

4. Cytosine transport in via proton symport (periplasm) (CSNt2pp)
   Cytosine [periplasm] + H+ [periplasm] => Cytosine [cytosol] + H+ [cytosol]
   Genes: KPN_00633

5. D-cysteine uptake via ABC system (periplasm) (CYSDabcpp)
   ATP C10H12N5O13P3 [cytosol] + D-Cysteine [periplasm] + H2O [cytosol] => ADP C10H12N5O10P2 [cytosol] + D-Cysteine [cytosol] + H+ [cytosol] + Phosphate [cytosol]

6. Dihydroxyacetone transport via facilitated diffusion (periplasm) (DHAtpp)
   Dihydroxyacetone [periplasm] <=> Dihydroxyacetone [cytosol]

7. Guanine transport in via proton symport (periplasm) (GUAt2pp)
   Guanine [periplasm] + H+ [periplasm] => Guanine [cytosol] + H+ [cytosol]
   Genes: yicE

8. S-methylmethionine permease (periplasm) (MMETt2pp)
   H+ [periplasm] + S-Methyl-L-methionine [periplasm] => H+ [cytosol] + S-Methyl-L-methionine [cytosol]
   Genes: mmuP

9. Mannitol transport via PEP:Pyr PTS (periplasm) (MNLptspp)
   D-Mannitol [periplasm] + Phosphoenolpyruvate [cytosol] => D-Mannitol 1-phosphate [cytosol] + Pyruvate [cytosol]
   Genes: ptsI and mtlA and ptsH

10. Manganese (Mn+2) transport in via proton symport (periplasm) (MNt2pp)
   H+ [periplasm] + Manganese [periplasm] => H+ [cytosol] + Manganese [cytosol]
   Genes: mntH

11. Methanesulfonate transport via ABC system (periplasm) (MSO3abcpp)
   ATP C10H12N5O13P3 [cytosol] + H2O [cytosol] + Methanesulfonate [periplasm] => ADP C10H12N5O10P2 [cytosol] + H+ [cytosol] + Methanesulfonate [cytosol] + Phosphate [cytosol]
   Genes: ssuA and ssuC and ssuB

12. Nitrious oxide transport (diffusion) (N2Otpp)
   Nitrous oxide [periplasm] <=> Nitrous oxide [cytosol]
   Genes: KPN_SPONT

13. Nicotinic acid uptake (periplasm) (NACtpp)
   Nicotinate [periplasm] => Nicotinate [cytosol]

14. NMN permease (periplasm) (NMNPtpp)
   NMN C11H14N2O8P [periplasm] => NMN C11H14N2O8P [cytosol]
   Genes: pnuC

15. NO transport (diffusion) (NOtpp)
   Nitric oxide [periplasm] <=> Nitric oxide [cytosol]
   Genes: KPN_SPONT

16. Ornithine transport via ABC system (periplasm) (ORNabcpp), EC 3.6.3.21
   ATP C10H12N5O13P3 [cytosol] + H2O [cytosol] + Ornithine [periplasm] => ADP C10H12N5O10P2 [cytosol] + H+ [cytosol] + Ornithine [cytosol] + Phosphate [cytosol]
   Genes: argT and hisQ and hisM and hisP

17. Orotate transport via proton symport (2 H) (periplasm) (OROTt2_2pp)
   2 H+ [periplasm] + Orotate C5H3N2O4 [periplasm] => 2 H+ [cytosol] + Orotate C5H3N2O4 [cytosol]
   Genes: dctA

18. Phosphatidate transport via ABC system (n-C12:0, periplasm) (PA120abcpp)
   ATP C10H12N5O13P3 [cytosol] + H2O [cytosol] + 1,2-didodecanoyl-sn-glycerol 3-phosphate [cytosol] => ADP C10H12N5O10P2 [cytosol] + H+ [cytosol] + 1,2-didodecanoyl-sn-glycerol 3-phosphate [periplasm] + Phosphate [cytosol]
   Genes: msbA

19. Phosphatidate transport via ABC system (n-C14:0, periplasm) (PA140abcpp)
   ATP C10H12N5O13P3 [cytosol] + H2O [cytosol] + 1,2-ditetradecanoyl-sn-glycerol 3-phosphate [cytosol] => ADP C10H12N5O10P2 [cytosol] + H+ [cytosol] + 1,2-ditetradecanoyl-sn-glycerol 3-phosphate [periplasm] + Phosphate [cytosol]
   Genes: msbA

20. Phosphatidate transport via ABC system (n-C14:1, periplasm) (PA141abcpp)
   ATP C10H12N5O13P3 [cytosol] + H2O [cytosol] + 1,2-ditetradec-7-enoyl-sn-glycerol 3-phosphate [cytosol] => ADP C10H12N5O10P2 [cytosol] + H+ [cytosol] + 1,2-ditetradec-7-enoyl-sn-glycerol 3-phosphate [periplasm] + Phosphate [cytosol]
   Genes: msbA

21. Phosphatidate transport via ABC system (n-C16:0, periplasm) (PA160abcpp)
   ATP C10H12N5O13P3 [cytosol] + H2O [cytosol] + 1,2-dihexadecanoyl-sn-glycerol 3-phosphate [cytosol] => ADP C10H12N5O10P2 [cytosol] + H+ [cytosol] + 1,2-dihexadecanoyl-sn-glycerol 3-phosphate [periplasm] + Phosphate [cytosol]
   Genes: msbA

22. Phosphatidate transport via ABC system (n-C16:1, periplasm) (PA161abcpp)
   ATP C10H12N5O13P3 [cytosol] + H2O [cytosol] + 1,2-dihexadec-9-enoyl-sn-glycerol 3-phosphate [cytosol] => ADP C10H12N5O10P2 [cytosol] + H+ [cytosol] + 1,2-dihexadec-9-enoyl-sn-glycerol 3-phosphate [periplasm] + Phosphate [cytosol]
   Genes: msbA

23. Phosphatidate transport via ABC system (n-C18:0, periplasm) (PA180abcpp)
   ATP C10H12N5O13P3 [cytosol] + H2O [cytosol] + 1,2-dioctadecanoyl-sn-glycerol 3-phosphate [cytosol] => ADP C10H12N5O10P2 [cytosol] + H+ [cytosol] + 1,2-dioctadecanoyl-sn-glycerol 3-phosphate [periplasm] + Phosphate [cytosol]
   Genes: msbA

24. Phosphatidate transport via ABC system (n-C18:1, periplasm) (PA181abcpp)
   ATP C10H12N5O13P3 [cytosol] + H2O [cytosol] + 1,2-dioctadec-11-enoyl-sn-glycerol 3-phosphate [cytosol] => ADP C10H12N5O10P2 [cytosol] + H+ [cytosol] + 1,2-dioctadec-11-enoyl-sn-glycerol 3-phosphate [periplasm] + Phosphate [cytosol]
   Genes: msbA

25. Phosphatidylethanolamine transport via ABC system (n-C12:0, periplasm) (PE120abcpp)
   ATP C10H12N5O13P3 [cytosol] + H2O [cytosol] + Phosphatidylethanolamine (didodecanoyl, n-C12:0) [cytosol] => ADP C10H12N5O10P2 [cytosol] + H+ [cytosol] + Phosphatidylethanolamine (didodecanoyl, n-C12:0) [periplasm] + Phosphate [cytosol]
   Genes: msbA

26. Phosphatidylethanolamine transport via ABC system (n-C14:0, periplasm) (PE140abcpp)
   ATP C10H12N5O13P3 [cytosol] + H2O [cytosol] + Phosphatidylethanolamine (ditetradecanoyl, n-C14:0) [cytosol] => ADP C10H12N5O10P2 [cytosol] + H+ [cytosol] + Phosphatidylethanolamine (ditetradecanoyl, n-C14:0) [periplasm] + Phosphate [cytosol]
   Genes: msbA

27. Phosphatidylethanolamine transport via ABC system (n-C14:1, periplasm) (PE141abcpp)
   ATP C10H12N5O13P3 [cytosol] + H2O [cytosol] + Phosphatidylethanolamine (ditetradec-7-enoyl, n-C14:1) [cytosol] => ADP C10H12N5O10P2 [cytosol] + H+ [cytosol] + Phosphatidylethanolamine (ditetradec-7-enoyl, n-C14:1) [periplasm] + Phosphate [cytosol]
   Genes: msbA

28. Phosphatidylethanolamine transport via ABC system (n-C16:0, periplasm) (PE160abcpp)
   ATP C10H12N5O13P3 [cytosol] + H2O [cytosol] + Phosphatidylethanolamine (dihexadecanoyl, n-C16:0) [cytosol] => ADP C10H12N5O10P2 [cytosol] + H+ [cytosol] + Phosphatidylethanolamine (dihexadecanoyl, n-C16:0) [periplasm] + Phosphate [cytosol]
   Genes: msbA

29. Phosphatidylethanolamine transport via ABC system (n-C16:1, periplasm) (PE161abcpp)
   ATP C10H12N5O13P3 [cytosol] + H2O [cytosol] + Phosphatidylethanolamine (dihexadec-9enoyl, n-C16:1) [cytosol] => ADP C10H12N5O10P2 [cytosol] + H+ [cytosol] + Phosphatidylethanolamine (dihexadec-9enoyl, n-C16:1) [periplasm] + Phosphate [cytosol]
   Genes: msbA

30. Phosphatidylethanolamine transport via ABC system (n-C18:0, periplasm) (PE180abcpp)
   ATP C10H12N5O13P3 [cytosol] + H2O [cytosol] + Phosphatidylethanolamine (dioctadecanoyl, n-C18:0) [cytosol] => ADP C10H12N5O10P2 [cytosol] + H+ [cytosol] + Phosphatidylethanolamine (dioctadecanoyl, n-C18:0) [periplasm] + Phosphate [cytosol]
   Genes: msbA

31. Phosphatidylethanolamine transport via ABC system (n-C18:1, periplasm) (PE181abcpp)
   ATP C10H12N5O13P3 [cytosol] + H2O [cytosol] + Phosphatidylethanolamine (dioctadec-11-enoyl, n-C18:1) [cytosol] => ADP C10H12N5O10P2 [cytosol] + H+ [cytosol] + Phosphatidylethanolamine (dioctadec-11-enoyl, n-C18:1) [periplasm] + Phosphate [cytosol]
   Genes: msbA

32. Phosphatidylglycerol transport via ABC system (n-C12:0, periplasm) (PG120abcpp)
   ATP C10H12N5O13P3 [cytosol] + H2O [cytosol] + Phosphatidylglycerol (didodecanoyl, n-C12:0) [cytosol] => ADP C10H12N5O10P2 [cytosol] + H+ [cytosol] + Phosphatidylglycerol (didodecanoyl, n-C12:0) [periplasm] + Phosphate [cytosol]
   Genes: msbA

33. Phosphatidylglycerol transport via ABC system (n-C14:0, periplasm) (PG140abcpp)
   ATP C10H12N5O13P3 [cytosol] + H2O [cytosol] + Phosphatidylglycerol (ditetradecanoyl, n-C14:0) [cytosol] => ADP C10H12N5O10P2 [cytosol] + H+ [cytosol] + Phosphatidylglycerol (ditetradecanoyl, n-C14:0) [periplasm] + Phosphate [cytosol]
   Genes: msbA

34. Phosphatidylglycerol transport via ABC system (n-C14:1, periplasm) (PG141abcpp)
   ATP C10H12N5O13P3 [cytosol] + H2O [cytosol] + Phosphatidylglycerol (ditetradec-7-enoyl, n-C14:1) [cytosol] => ADP C10H12N5O10P2 [cytosol] + H+ [cytosol] + Phosphatidylglycerol (ditetradec-7-enoyl, n-C14:1) [periplasm] + Phosphate [cytosol]
   Genes: msbA

35. Phosphatidylglycerol transport via ABC system (n-C16:0, periplasm) (PG160abcpp)
   ATP C10H12N5O13P3 [cytosol] + H2O [cytosol] + Phosphatidylglycerol (dihexadecanoyl, n-C16:0) [cytosol] => ADP C10H12N5O10P2 [cytosol] + H+ [cytosol] + Phosphatidylglycerol (dihexadecanoyl, n-C16:0) [periplasm] + Phosphate [cytosol]
   Genes: msbA

36. Phosphatidylglycerol transport via ABC system (n-C16:1, periplasm) (PG161abcpp)
   ATP C10H12N5O13P3 [cytosol] + H2O [cytosol] + Phosphatidylglycerol (dihexadec-9-enoyl, n-C16:1) [cytosol] => ADP C10H12N5O10P2 [cytosol] + H+ [cytosol] + Phosphatidylglycerol (dihexadec-9-enoyl, n-C16:1) [periplasm] + Phosphate [cytosol]
   Genes: msbA

37. Phosphatidylglycerol transport via ABC system (n-C18:0, periplasm) (PG180abcpp)
   ATP C10H12N5O13P3 [cytosol] + H2O [cytosol] + Phosphatidylglycerol (dioctadecanoyl, n-C18:0) [cytosol] => ADP C10H12N5O10P2 [cytosol] + H+ [cytosol] + Phosphatidylglycerol (dioctadecanoyl, n-C18:0) [periplasm] + Phosphate [cytosol]
   Genes: msbA

38. Phosphatidylglycerol transport via ABC system (n-C18:1, periplasm) (PG181abcpp)
   ATP C10H12N5O13P3 [cytosol] + H2O [cytosol] + Phosphatidylglycerol (dioctadec-11-enoyl, n-C18:1) [cytosol] => ADP C10H12N5O10P2 [cytosol] + H+ [cytosol] + Phosphatidylglycerol (dioctadec-11-enoyl, n-C18:1) [periplasm] + Phosphate [cytosol]
   Genes: msbA

39. Phosphatidylglycerophosphate transport via ABC system (n-C12:0, periplasm) (PGP120abcpp)
   ATP C10H12N5O13P3 [cytosol] + H2O [cytosol] + Phosphatidylglycerophosphate (didodecanoyl, n-C12:0) [cytosol] => ADP C10H12N5O10P2 [cytosol] + H+ [cytosol] + Phosphatidylglycerophosphate (didodecanoyl, n-C12:0) [periplasm] + Phosphate [cytosol]
   Genes: msbA

40. Phosphatidylglycerophosphate transport via ABC system (n-C14:0, periplasm) (PGP140abcpp)
   ATP C10H12N5O13P3 [cytosol] + H2O [cytosol] + Phosphatidylglycerophosphate (ditetradecanoyl, n-C14:0) [cytosol] => ADP C10H12N5O10P2 [cytosol] + H+ [cytosol] + Phosphatidylglycerophosphate (ditetradecanoyl, n-C14:0) [periplasm] + Phosphate [cytosol]
   Genes: msbA

41. Phosphatidylglycerophosphate transport via ABC system (n-C14:1, periplasm) (PGP141abcpp)
   ATP C10H12N5O13P3 [cytosol] + H2O [cytosol] + Phosphatidylglycerophosphate (ditetradec-7-enoyl, n-C14:1) [cytosol] => ADP C10H12N5O10P2 [cytosol] + H+ [cytosol] + Phosphatidylglycerophosphate (ditetradec-7-enoyl, n-C14:1) [periplasm] + Phosphate [cytosol]
   Genes: msbA

42. Phosphatidylglycerophosphate transport via ABC system (n-C16:0, periplasm) (PGP160abcpp)
   ATP C10H12N5O13P3 [cytosol] + H2O [cytosol] + Phosphatidylglycerophosphate (dihexadecanoyl, n-C16:0) [cytosol] => ADP C10H12N5O10P2 [cytosol] + H+ [cytosol] + Phosphatidylglycerophosphate (dihexadecanoyl, n-C16:0) [periplasm] + Phosphate [cytosol]
   Genes: msbA

43. Phosphatidylglycerophosphate transport via ABC system (n-C16:1, periplasm) (PGP161abcpp)
   ATP C10H12N5O13P3 [cytosol] + H2O [cytosol] + Phosphatidylglycerophosphate (dihexadec-9-enoyl, n-C16:1) [cytosol] => ADP C10H12N5O10P2 [cytosol] + H+ [cytosol] + Phosphatidylglycerophosphate (dihexadec-9-enoyl, n-C16:1) [periplasm] + Phosphate [cytosol]
   Genes: msbA

44. Phosphatidylglycerophosphate transport via ABC system (n-C18:0, periplasm) (PGP180abcpp)
   ATP C10H12N5O13P3 [cytosol] + H2O [cytosol] + Phosphatidylglycerophosphate (dioctadecanoyl, n-C18:0) [cytosol] => ADP C10H12N5O10P2 [cytosol] + H+ [cytosol] + Phosphatidylglycerophosphate (dioctadecanoyl, n-C18:0) [periplasm] + Phosphate [cytosol]
   Genes: msbA

45. Phosphatidylglycerophosphate transport via ABC system (n-C18:1, periplasm) (PGP181abcpp)
   ATP C10H12N5O13P3 [cytosol] + H2O [cytosol] + Phosphatidylglycerophosphate (dioctadec-11-enoyl, n-C18:1) [cytosol] => ADP C10H12N5O10P2 [cytosol] + H+ [cytosol] + Phosphatidylglycerophosphate (dioctadec-11-enoyl, n-C18:1) [periplasm] + Phosphate [cytosol]
   Genes: msbA

46. Protoheme transport via ABC system (periplasm) (PHEMEabcpp), EC 3.6.3.41
   ATP C10H12N5O13P3 [cytosol] + H2O [cytosol] + Protoheme C34H30FeN4O4 [cytosol] => ADP C10H12N5O10P2 [cytosol] + H+ [cytosol] + Protoheme C34H30FeN4O4 [periplasm] + Phosphate [cytosol]
   Genes: ccmB and ccmA and ccmC

47. L-phenylalanine reversible transport via proton symport (periplasm) (PHEt2rpp)
   H+ [periplasm] + L-Phenylalanine [periplasm] <=> H+ [cytosol] + L-Phenylalanine [cytosol]
   Genes: KPN_00537 or aroP

48. Pantothenate sodium symporter (periplasm) (PNTOt4pp)
   Sodium [periplasm] + (R)-Pantothenate [periplasm] => Sodium [cytosol] + (R)-Pantothenate [cytosol]
   Genes: panF

49. Propanal transport via channel (periplasm) (PPALtpp)
   Propanal [cytosol] <=> Propanal [periplasm]

50. Na+/Propionate symporter (periplasm) (PPAt4pp)
   Sodium [periplasm] + Propionate (n-C3:0) [periplasm] => Sodium [cytosol] + Propionate (n-C3:0) [cytosol]
   Genes: putP

51. 3-phenylpropionate transport via proton symport, reversible (periplasm) (PPPNt2rpp)
   H+ [periplasm] + Phenylpropanoate [periplasm] <=> H+ [cytosol] + Phenylpropanoate [cytosol]
   Genes: hcaT

52. L-proline transport via ABC system (periplasm) (PROabcpp)
   ATP C10H12N5O13P3 [cytosol] + H2O [cytosol] + L-Proline [periplasm] => ADP C10H12N5O10P2 [cytosol] + H+ [cytosol] + Phosphate [cytosol] + L-Proline [cytosol]
   Genes: proW and proV and proX

53. L-proline reversible transport via proton symport (periplasm) (PROt2rpp)
   H+ [periplasm] + L-Proline [periplasm] <=> H+ [cytosol] + L-Proline [cytosol]
   Genes: proP

54. Na+/Proline-L symporter (periplasm) (PROt4pp)
   Sodium [periplasm] + L-Proline [periplasm] => Sodium [cytosol] + L-Proline [cytosol]
   Genes: putP

55. Putrescine transport via ABC system (periplasm) (PTRCabcpp), EC 3.6.3.31
   ATP C10H12N5O13P3 [cytosol] + H2O [cytosol] + Putrescine [periplasm] => ADP C10H12N5O10P2 [cytosol] + H+ [cytosol] + Phosphate [cytosol] + Putrescine [cytosol]
   Genes: (potH and potG and potI and potF) or (ydcT and ydcV and ydcS and ydcU) or (potA and potC and potB and potD)

56. Putrescine transport in via proton symport (PTRCt2pp)
   H+ [periplasm] + Putrescine [periplasm] => H+ [cytosol] + Putrescine [cytosol]
   Genes: KPN_01022

57. D-ribose transport via ABC system (periplasm) (RIBabcpp), EC 3.6.3.17
   ATP C10H12N5O13P3 [cytosol] + H2O [cytosol] + D-Ribose [periplasm] => ADP C10H12N5O10P2 [cytosol] + H+ [cytosol] + Phosphate [cytosol] + D-Ribose [cytosol]
   Genes: (rbsD and rbsB and rbsA and rbsC) or (yjfF and ytfQ and ytfT and ytfR)

58. L-rhamnose transport via proton symport (periplasm) (RMNtpp)
   H+ [periplasm] + L-Rhamnose [periplasm] => H+ [cytosol] + L-Rhamnose [cytosol]
   Genes: rhaT

59. D-sorbitol transport via PEP:Pyr PTS (periplasm) (SBTptspp)
   Phosphoenolpyruvate [cytosol] + D-Sorbitol [periplasm] => Pyruvate [cytosol] + D-Sorbitol 6-phosphate [cytosol]
   Genes: srlA and srlE and ptsI and srlB and ptsH

60. L-serine reversible transport via proton symport (periplasm) (SERt2rpp)
   H+ [periplasm] + L-Serine [periplasm] <=> H+ [cytosol] + L-Serine [cytosol]
   Genes: sdaC or tdcC

61. L-serine via sodium symport (periplasm) (SERt4pp)
   Sodium [periplasm] + L-Serine [periplasm] => Sodium [cytosol] + L-Serine [cytosol]
   Genes: ygjU

62. Shikimate transport in via proton symport (periplasm) (SKMt2pp)
   H+ [periplasm] + Shikimate [periplasm] => H+ [cytosol] + Shikimate [cytosol]
   Genes: shiA

63. Spermidine transport via ABC system (periplasm) (SPMDabcpp), EC 3.6.3.31
   ATP C10H12N5O13P3 [cytosol] + H2O [cytosol] + Spermidine [periplasm] => ADP C10H12N5O10P2 [cytosol] + H+ [cytosol] + Phosphate [cytosol] + Spermidine [cytosol]
   Genes: (potA and potC and potB and potD) or (ydcT and ydcV and ydcS and ydcU)

64. Sulfoacetate transport via ABC system (periplasm) (SULFACabcpp)
   ATP C10H12N5O13P3 [cytosol] + H2O [cytosol] + Sulfoacetate [periplasm] => ADP C10H12N5O10P2 [cytosol] + H+ [cytosol] + Phosphate [cytosol] + Sulfoacetate [cytosol]
   Genes: ssuA and ssuC and ssuB

65. Taurine transport via ABC system (periplasm) (TAURabcpp), EC 3.6.3.36
   ATP C10H12N5O13P3 [cytosol] + H2O [cytosol] + Taurine C2H7NO3S [periplasm] => ADP C10H12N5O10P2 [cytosol] + H+ [cytosol] + Phosphate [cytosol] + Taurine C2H7NO3S [cytosol]
   Genes: tauB and tauA and tauC

66. Thiol:disulfide reductase (DsbC) (TDSR1)
   Protein disulfide isomerase II (oxidized) [periplasm] + Fused thiol:disulfide interchange protein (reduced) [cytosol] => Protein disulfide isomerase II (reduced) [periplasm] + Fused thiol:disulfide interchange protein (oxidized) [cytosol]
   Genes: dsbD and dsbC

67. Thiol:disulfide reductase (DsbG) (TDSR2)
   Fused thiol:disulfide interchange protein (reduced) [cytosol] + Periplasmic disulfide isomerase/thiol-disulphide oxidase (oxidized) [periplasm] => Fused thiol:disulfide interchange protein (oxidized) [cytosol] + Periplasmic disulfide isomerase/thiol-disulphide oxidase (reduced) [periplasm]
   Genes: dsbD and dsbG

68. Thymidine transport in via proton symport (periplasm) (THMDt2pp)
   H+ [periplasm] + Thymidine C10H14N2O5 [periplasm] => H+ [cytosol] + Thymidine C10H14N2O5 [cytosol]
   Genes: nupC or nupG

69. Thiamine transport via ABC system (periplasm) (THMabcpp)
   ATP C10H12N5O13P3 [cytosol] + H2O [cytosol] + Thiamin [periplasm] => ADP C10H12N5O10P2 [cytosol] + H+ [cytosol] + Phosphate [cytosol] + Thiamin [cytosol]
   Genes: tbpA and yabJ and thiP

70. L-tryptophan reversible transport via proton symport (periplasm) (TRPt2rpp)
   H+ [periplasm] + L-Tryptophan [periplasm] <=> H+ [cytosol] + L-Tryptophan [cytosol]
   Genes: mtr or aroP

71. L-tyrosine reversible transport via proton symport (periplasm) (TYRt2rpp)
   H+ [periplasm] + L-Tyrosine [periplasm] <=> H+ [cytosol] + L-Tyrosine [cytosol]
   Genes: KPN_00537 or aroP or tyrP

72. Uracil transport in via proton symport (periplasm) (URAt2pp_copy1)
   H+ [periplasm] + Uracil [periplasm] => H+ [cytosol] + Uracil [cytosol]
   Genes: uraA

73. Uracil transport in via proton symport (periplasm) (URAt2pp_copy2)
   H+ [periplasm] + Uracil [periplasm] <=> H+ [cytosol] + Uracil [cytosol]
   Genes: ycdG

74. Urea transport via facilitate diffusion (periplasm) (UREAtpp)
   Urea CH4N2O [periplasm] <=> Urea CH4N2O [cytosol]
   Genes: glpF or glpF

75. Uridine transport in via proton symport (periplasm) (URIt2pp)
   H+ [periplasm] + Uridine [periplasm] => H+ [cytosol] + Uridine [cytosol]
   Genes: nupG or nupC

76. L-valine reversible transport via proton symport (periplasm) (VALt2rpp)
   H+ [periplasm] + L-Valine [periplasm] <=> H+ [cytosol] + L-Valine [cytosol]
   Genes: brnQ

77. Xanthine transport in via proton symport (periplasm) (XANt2pp)
   H+ [periplasm] + Xanthine [periplasm] => H+ [cytosol] + Xanthine [cytosol]
   Genes: yicE

78. D-xylose transport via ABC system (periplasm) (XYLabcpp)
   ATP C10H12N5O13P3 [cytosol] + H2O [cytosol] + D-Xylose [periplasm] => ADP C10H12N5O10P2 [cytosol] + H+ [cytosol] + Phosphate [cytosol] + D-Xylose [cytosol]
   Genes: xylH and xylG and xylF

79. Melibiose transport in via symport (periplasm) (MELIBt2pp)
   H+ [periplasm] + Melibiose C12H22O11 [periplasm] => H+ [cytosol] + Melibiose C12H22O11 [cytosol]
   Genes: melB

80. Melibiose transport in via antiport (periplasm) (MELIBt3ipp)
   H+ [periplasm] + Melibiose C12H22O11 [cytosol] => H+ [cytosol] + Melibiose C12H22O11 [periplasm]
   Genes: sotB

81. Succinate transport via proton symport (2 H) (periplasm) (SUCCt2_2pp)
   2 H+ [periplasm] + Succinate [periplasm] => 2 H+ [cytosol] + Succinate [cytosol]
   Genes: dctA

82. Succinate:fumarate antiporter (periplasm) (SUCFUMtpp)
   Fumarate [periplasm] + Succinate [cytosol] <=> Fumarate [cytosol] + Succinate [periplasm]
   Genes: dcuA or dcuC or dcuB

83. Succintate transport via proton symport (3 H) (periplasm) (SUCCt2_3pp)
   3 H+ [periplasm] + Succinate [periplasm] => 3 H+ [cytosol] + Succinate [cytosol]
   Genes: dcuA or dcuB

84. Tartrate/succinate antiporter (periplasm) (TARTRt7pp)
   Succinate [cytosol] + L-tartrate [periplasm] <=> Succinate [periplasm] + L-tartrate [cytosol]
   Genes: KPN_01547

85. L-threonine efflux transport via proton antiport (periplasm) (THRt2pp)
   H+ [periplasm] + L-Threonine [cytosol] => H+ [cytosol] + L-Threonine [periplasm]
   Genes: ybiF or rhtC

86. L-threonine reversible transport via proton symport (periplasm) (THRt2rpp)
   H+ [periplasm] + L-Threonine [periplasm] <=> H+ [cytosol] + L-Threonine [cytosol]
   Genes: tdcC

87. L-threonine  via sodium symport (periplasm) (THRt4pp)
   Sodium [periplasm] + L-Threonine [periplasm] => Sodium [cytosol] + L-Threonine [cytosol]
   Genes: ygjU

Genes: yicE, KPN_00633, melB, sotB, mmuP, ptsI, mtlA, ptsH, mntH, ssuA, ssuC, ssuB, KPN_SPONT, pnuC, argT, hisQ, hisM, hisP, dctA, msbA, ccmB, ccmA, ccmC, KPN_00537, aroP, panF, putP, hcaT, proW, proV, proX, proP, potH, potG, potI, potF, ydcT, ydcV, ydcS, ydcU, potA, potC, potB, potD, KPN_01022, rbsD, rbsB, rbsA, rbsC, yjfF, ytfQ, ytfT, ytfR, rhaT, srlA, srlE, srlB, sdaC, tdcC, ygjU, shiA, dcuA, dcuB, dcuC, KPN_01547, tauB, tauA, tauC, dsbD, dsbC, dsbG, nupC, nupG, tbpA, yabJ, thiP, ybiF, rhtC, mtr, tyrP, uraA, ycdG, glpF, brnQ, xylH, xylG, xylF